Exchange/demand reactions in Homo sapiens
Subsystem of blankName (saracardoso/Metabolic_Models), a genome-scale metabolic model of Homo sapiens. It holds 1497 reactions.

reaction | equation | compartment | EC | gene rule | PMID
MAR10389: Transport of Myo-Inositol 1-Phosphate, Proton Symport | H+ [extracellular] + inositol-1-phosphate [extracellular] => H+ [cytosol] + inositol-1-phosphate [cytosol] | several | - | - | 8145081 Closed in the default model.
Boundary reactions, extracellular, both ways: benzo[a]pyrene; naphthalene; aflatoxin B1; trichloroethene; bromobenzene; 7,12-dimethylbenz[a]anthracene; 4-(n-nitrosomethylamino)-1-(3-pyridyl)-1-butanone; 1-nitronaphthalene; 1,1-dichloroethylene; 1,2-dibromoethane; TAG-extraction; propanoate; butyrate; valeric acid; hexanoic acid; octanoic acid; nonanoic acid; decanoic acid; glucose; linoleate; linolenate; phytanic acid; histidine; isoleucine; leucine; lysine; methionine; phenylalanine; threonine; tryptophan; valine; H2O; O2; chylomicron remnant; VLDL remnant; LDL remnant; CO2; alanine; asparagine; glutamine; tyrosine; cysteine; arginine; glycine; proline; serine; aspartate; glutamate; Pi; NH3; sulfate; urate; Fe2+; HCO3-; H+; choline; ethanolamine; glycerol; acetate; ornithine; sulfite; methylimidazoleacetic acid; 4-aminobutyrate; dopamine; noradrenaline; 5-hydroxy-L-tryptophan; adrenaline; Fe3+; D-aspartate; D-alanine; ethanol; 5-formyl-THF; lactose; H2S; 1-methylnicotinamide; thiamin-P; biotin; biocytin; keratan sulfate I; keratan sulfate I, degradation product 1; keratan sulfate II (core 2-linked); keratan sulfate II (core 4-linked); chondroitin sulfate A (GalNAc4S-GlcA) proteoglycan; chondroitin sulfate C (GalNAc6S-GlcA) proteoglycan; chondroitin sulfate D (GlcNAc6S-GlcA2S) proteoglycan; chondroitin sulfate E (GalNAc4,6diS-GlcA) proteoglycan; hyaluronate; de-Fuc form of PA6; PA6; n2m2nmasn; sialyl-Tn antigen; estradiol-17beta 3-glucuronide; sarcosine; acetoacetate; pyruvate; (R)-3-hydroxybutanoate; L-lactate; D-lactate; mannose; xylitol; fructose; galactose; ADP-ribose; nicotinate; riboflavin; pyridoxine; pantothenate; folate; retinol; nitrite; chloride; alpha-tocopherol; alpha-tocotrienol; gamma-tocopherol; ITP; dITP; ascorbate; thiamin; hydrogen-cyanide; homoserine; leukotriene F4; oxalate; lipoic acid; glucosamine; 2-acetyl-1-alkyl-sn-glycero-3-phosphocholine; citrulline; D-xylose; glycophosphatidylinositol-(GPI)-anchored-protein-precursor; 10-formyl-THF; 10-formyl-THF-glu(7); 13-cis-retinoyl-glucuronide; 24R,25-dihyoxyvitamin D2; 25-hydroxyvitamin D2; calcidiol; 2-hydroxybutyrate; 2-methylcitrate; 3,4-dihydroxyphenylethyleneglycol; L-dopa; cGMP; L-3-amino-isobutanoate; D-3-amino-isobutanoate; 4-hydroxy-debrisoquine; 4-hydroxyphenylacetate; isocaproic-aldehyde; 4-pyridoxate; 5-alpha-dihydrotestosterone; 5-hydroxy-omeprazole; 5-methyl-THF; heptaglutamyl-folate(DHF); heptaglutamyl-folate(THF).
Boundary reactions, extracellular, both ways: L-arabitol; acetaldehyde; acetone; sialyl(1,3)-sialyl(2,6)-galactosylgloboside; sialyl(2,3)-sialyl(2,6)-galactosylgloboside; adenine; adenosine; ADP; ADP-ribose-2-phosphate; etiocholan-3alpha-ol-17-one 3-glucuronide; AKG; beta-alanine; aldosterone; AMP; androsterone; androsterone-glucuronide; antipyrine; 20alpha-hydroxy-4-pregnen-3-one; aquacob(III)alamin; L-arabinose; bilirubin-bisglucuronoside; bilirubin; cAMP; beta-carotene; (-)-trans-carveol; cys-gly; cholate; glycocholate; taurocholate; glycochenodeoxycholate; taurochenodeoxycholate; cholesterol; citrate; CMP; CO; creatine; cytosine; L-carnitine; cortisol; corticosterone; cytidine; deoxycytidine; debrisoquin; dehydroascorbic acid; dehydroepiandrosterone sulfate; dihydrofolate; deoxyinosine; edaravone; dopamine-3-O-sulfate; deoxyuridine; aflatoxin B1-exo-8,9-epoxide; estradiol-17beta; estrone 3-sulfate; formate; fucfucfucgalacglc13galacglcgal14acglcgalgluside heparan sulfate; 6-deoxy-L-galactose; globoside; GD1beta; GDP; betaine; glycerate; GMP; GP1calpha; GQ1balpha; guanosine; GSSG; GSH; GTP; H2O2; 4-hydroxy-17beta-estradiol; hypoxanthine; IMP; inositol; inosine; cystine; leukotriene B4; leukotriene C4; LTD4; leukotriene E4; limonene; maltose; methanol; L-metanephrine; methylglyoxal; NAD+; NADP+; nicotinamide; NO; norepinephrine sulfate; O2-; 9-O-acetylated-GD3; 9-O-acetylated-GT3; omeprazole; (1R,2S)-naphthalene 1,2-oxide; phenylacetylglutamine; progesterone; prostaglandin D2; prostaglandin E1; prostaglandin E2; prostaglandin F2alpha; pyridoxamine; pyridoxal; ribitol; retinoate; retinoyl-glucuronide; ribose; sphingosylphosphorylcholine; sphinganine-1-phosphate; sphingosine-1-phosphate; serotonin; succinate; sucrose; D-tagatose; taurine; thiocyanate; THF; thymidine; thyroxine; triiodothyronine; testosterone; thiosulfate; thromboxane A2; UDP; UMP; uracil; urea; uridine; UTP; vitamin D2; vitamin D3; galactosylglycerol; XTP; estriol; etiocholanolone; D-ornithine; D-arginine; creatinine; glucose-1,6-bisphosphate; L-iduronic acid; agmatine; D-glucitol; G00022; G00032; N-acetyl-D-mannosamine; orotate; pyridoxal-phosphate; xanthurenate; homovanillate; G00082; n5m2masn.
Boundary reactions, extracellular, both ways: coproporphyrin I; coproporphyrin III; gpi_sig; dgpi_prot heparan sulfate; dem2emgacpail_prot heparan sulfate; 3-deoxy-D-glycero-D-galacto-2-nonulosonic acid; mem2emgacpail_prot heparan sulfate; spermine; dolichol; glycogen; adrenic acid; eicosanoate; arachidonate; ATP; DPA; DHA; 1,2-diacylglycerol-LD-TAG pool; dihomo-gamma-linolenate; omega-3-arachidonic acid; elaidate; (S)-Glycerate; palmitate; palmitolate; cerotic acid; histamine; margaric acid; lignocerate; (6Z,9Z)-octadecadienoic acid; gamma-linolenate; 2-lysolecithin pool; 1-acylglycerol-3P pool; nervonic acid; stearate; oleate; PC-LD pool; PG-CL pool; Phytanate; PS-LD pool; pentadecylic acid; retinyl-ester; stearidonic acid; TAG-VLDL pool; (6Z,9Z,12Z,15Z,18Z,21Z)-THA; (9Z,12Z,15Z,18Z,21Z)-TPA; (6Z,9Z,12Z,15Z,18Z)-TPA; (9Z,12Z,15Z,18Z)-TTA; EPA; myristic acid; cis-vaccenic acid; cholesterol-ester pool; CTP; dGMP; dGTP; DHAP; FAD; formaldehyde; glucose-1-phosphate; 3-ketolactose; uroporphyrinogen I; coproporphyrinogen I; GM2; GM1; PRPP; UDP-glucose; CDP; MAM00186s; chitobiose; Chenodeoxycholate; taurolithocholate; glycolithocholate; tauroursodeoxycholate; glycoursodeoxycholate; sulfochenodeoxycholate; lithocholate; ursodeoxycholate; sulfoglycolithocholate; sulfotaurolithocholate; prostaglandin A1; prostaglandin A2; prostaglandin B2; prostaglandin E3; prostaglandin F1alpha; malonyl-CoA; eicosanoyl-CoA; CoA; 3-oxodocosanoyl-CoA; Cyanosulfurous Acid Anion; Cyanate; 2,3-cyclic-UMP; 3-UMP; hypochlorite; nitryl-chloride; gamma-CEHC-glucuronide; gamma-carboxyethyl-hydroxychroman; ceramide pool; hepoxilin A3; 3-Hydroxy Butyryl Carnitine; 3-Hydroxydodecanoylcarnitine; 3-Hydroxydecanoylcarnitine; 3-Hydroxyhexadecenoylcarnitine; 3-Hydroxyhexadecanoylcarnitine; 3-Hydroxy-Isovaleryl Carnitine; 3-Hydroxyoctadecadienoylcarnitine; 3-Hydroxyoctadecanoyl Carnitine; 3-Hydroxy-Tetradecanoyl Carnitine; 3-Hydroxy Tetradecenoyl-7-Carnitine; 3-Hydroxy Trans7,10-Hexadecadienoyl Carnitine; 3-Hydroxy Trans5,8Tetradecadienoyl Carnitine; Decanoyl Carnitine; Sebacoyl Carnitine; Dodecanedioyl Carnitine; Hexadecanedioic Acid Mono-L-Carnitine Ester; O-butanoylcarnitine; Succinyl Carnitine; Tiglyl Carnitine; Glutaryl Carnitine; Hexanoyl Carnitine; Adipoyl Carnitine; L-octanoylcarnitine; Suberyl Carnitine; cis-erucic acid; behenic acid; Docosanedioicacid; Isovaleryl Carnitine; trans-4-hydroxy-L-proline; carnosine; 3alpha,12alpha-dihydroxy-5beta-cholanate; Glycylsarcosine; Leucylleucine; taurodeoxycholate; FMN; ubiquinone; ubiquinol; 4-hydroxyphenylpyruvate; 3-methyl-2-oxobutyrate; 2-oxo-3-methylvalerate; 4-methyl-2-oxopentanoate; 5-oxoproline; SAH; anthranilate; 2-phospho-D-glycerate; 5-hydroxyindoleacetate; phosphocholine; L-cystathionine; dimethylglycine; ethanolamine-phosphate; sn-glycerol-3-PC; glyceraldehyde; guanidinoacetate; homocysteine.
Boundary reactions, extracellular, both ways: isocitrate; 4-hydroxy-2-quinolinecarboxylic acid; L-2-aminoadipate; kynurenine; PEP; quinolinate; xanthosine; 3-phospho-D-glycerate; 3-hydroxyanthranilate; UDP-glucuronate; 3-hydroxy-L-kynurenine; nicotinate ribonucleotide; sn-glycerol-3-phosphate; argininosuccinate; O-acetylcarnitine; O-propanoylcarnitine; (6Z,9Z)-octadecadienoylcarnitine; octadecenoylcarnitine(5); stearoylcarnitine; L-palmitoylcarnitine; palmitoleoyl-carnitine; 8,9-EET; 12(S)-HPETE; 15(S)-HPETE; 15-Keto-Prostaglandin F2A; 4-hydroxyphenyllactate; 3-hydroxyisobutyrate; hydracrylate; 3-(3-Hydroxy-Phenyl)Propionate Hydroxy Derivative Glucuronide; 3-Methylhistidine; 4-acetamidobutanoate; gamma-butyrobetaine; dihydrothymine; 5,6-Dihydrouracil; provitamin D3; Acetyl-Glycine; N-acetylornithine; Adipic Acid; SAM; (S)-2-aminobutanoate; 13(S)-HPODE; 5(S)-HETE; prostaglandin J2; lipoxin A4; anandamide; 5,6-EET; 11,12-EET; 14,15-EET; 9(10)-EpOME; 12(13)-EpOME; 6-oxo-prostaglandin F1alpha; beta-hydroxy-beta-methylbutyrate; 3-O-methyldopa; 6-trans-LTB4; 15(S)-HETrE; 15-deoxy-PGD2; androsterone sulfate; 15(S)-HEPE; leukotriene B5; 14,15-DiHETE; cortisone; Dodecanedioic Acid; methylmalonate; Hexadecanediocacid; homogentisate; Homocitrulline; hexanoyl-CoA; linoleic-carnitine; L-pipecolate; (R)-mevalonate; L-hydroxylysine; Sebacicacid; Suberic Acid; tetradecenoylcarnitine(5); thromboxane B2; urocanate; 1-Vaccenoyl-Cholesterol, Cholesterol-Ester (18:1, Delta 11); 1-Linoleoyl-Cholesterol, Cholesterol-Ester (18:2, Delta 9, 12); 1-Gamma-Linolenoyl-Cholesterol, Cholesterol-Ester (18:3, Delta 6, 9, 12); Cholesteryl Arachidonate, Cholesterol-Ester (20:4, Delta 5,8,11,14); 1-Timnodnoyl-Cholesterol, Cholesterol-Ester (20:5, Delta 5,8,11,14,17); Cholesteryl Docosahexanoate, Cholesterol-Ester (22:6, Delta 4,7,10,13,16,19); 3-(3-Hydroxy-Phenyl)Propionate; 3-methoxytyramine; 5-aminolevulinate; D-Arabitol; N-acetyl-L-glutamate; allantoin; cis-gondoic acid; lauric acid; glycolate; L-cysteate; phenylacetate; 3-phosphoserine; (9E)-tetradecenoic acid; hippurate; benzoate; P-Cresol; P-Cresol Sulfate; normetanephrine; 16alpha-hydroxyestrone; retinal; maltotetraose; L-Prolinylglycine; dihydrobiopterin; tetrahydrobiopterin; Aspartyl-Methionyl-Aspartate; SM pool; L-Homocystine; F1alpha; N-acetylgalactosamine; N-acetylneuraminate; creatine-phosphate; azelaic acid; 3alpha,7alpha-dihydroxy-5beta-cholestanate; 3alpha,7alpha,12alpha-trihydroxy-5beta-cholestanate; 7-Ketolithocholate; 2-oxobutyrate; D-gluconic acid; fumarate; Glycylleucine; Glycylproline; malate; PPi; indoleacetate; NH4+; galactitol; glucuronate; putrescine; spermidine; xanthine; 4-hydroxybenzoate; 3,4-dihydroxyphenylacetate; phenylpyruvate; tyramine; 2-hydroxyphenylacetate; lanosterol; vanillylmandelate; glyoxalate; isovalerylglycine; Succinylacetone; 2-Hydroxy-Isovalerate; 3-Hydroxy-3-Methyl-Glutarate; 3-Hydroxy-Glutarate; 3-Hydroxy-Adipate; 3-Hydroxy-Sebacic Acid; 3-Hydoxy-Suberic Acid; 4-Hydroxy-Butyrate; N-acetyl-L-cysteine; 4-coumarate.
Boundary reactions, extracellular, both ways: 15(R)-HEPE; ecgonine-methyl ester; 12-hydroxy-arachidonate; 18-hydroxy-arachidonate; squalene; 5-guanidino-2-oxopentanoate; 4-androstene-3,17-dione; dehydroepiandrosterone; 16alpha-hydroxydehydroepiandrosterone; 5alpha-androstane-3,17-dione; 5alpha-androstane-3alpha,17beta-diol; estrone; 2-hydroxyestrone; 2-hydroxyestradiol-17beta; 2-methoxyestrone; 2-methoxyestradiol-17beta; 21-hydroxyallopregnanolone; 11-deoxycortisol; 11-deoxycorticosterone; pregnenolone; allopregnanolone; 17alpha-hydroxyprogesterone; 17alpha-hydroxypregnenolone; 5alpha-pregnane-3,20-dione; pregnenolone sulfate; 17alpha-hydroxypregnenolone sulfate; 24-hydroxycholesterol; 26-hydroxycholesterol; 25-hydroxycholesterol; desmosterol; cholesterol-sulfate; 3-iodo-L-tyrosine; 3,5-diiodo-L-tyrosine; 13-cis-retinoate; 9-cis-retinoate; 2,5-dihydroxybenzoate; 3,4-dihydroxymandelate; formyl-N-acetyl-5-methoxykynurenamine; peroxynitrite; (18R)-HEPE; 5(S)-HEPE; 5,15-DiHETE; 11-dehydro-thromboxane B2; 4-hydroxy-2-nonenal; homocysteine-thiolactone; gamma-glutamyl-cysteine; N8-acetylspermidine; 5-methoxytryptophol; melatonin; 6-hydroxymelatonin; tryptamine; picolinic acid; salsolinol; uroporphyrin I; N-methylhistamine; porphobilinogen; 1,3-diaminopropane; methylamine; propane-1,2-diol; L-xylulose; D-xylulose; malonic-dialdehyde; sphingosine; hexadecenoylcarnitine(9); imidazole-4-acetate; 5-hydroxytryptophol; 5,10-methylene-THF; protoporphyrin; aminoacetone; quinonoid dihydrobiopterin; sphinganine; selenomethionine; N1-acetylspermidine; calcitriol; pristanic acid; 12,13-hydroxyoctadec-9(z)-enoate; 9,10-hydroxyoctadec-12(Z)-enoate; fructose-1,6-bisphosphate; cocaine; 5-amino-2-oxopentanoic acid; Dopamine 4-O-Sulphate; GD3; glucosylceramide pool; GM3; CMP-N-acetylneuraminate; 3,4-Dihydroxyphenylethanol; PI pool; 12(S)-HHT; Galactosyl Glucosyl Ceramide; GA1; NADH; Ursodeoxycholic acid 3-sulfate; 3'-S-hydroxy-pravastatin; 3'-S-hydroxy-pravastatin-tetranor; 6'-beta-hydroxy-lovastatin lactone form; 6'-exomethylene-lovastatin-acid form; 6'-exomethylene-lovastatin lactone form; acetaminophen/paracetamol; allopurinol; desacyl dehydro-pravastatin; ibuprofen-R; 3'-hydroxy-iso-delta-4',5'-hydroxy acid form of lovastatin; lovastatin lactone form; N-desmethyl-rosuvastatin; oxypurinol; pitavastatin; pitavastatin-M3; pravastatin; rosuvastatin; rosuvastatin-5S-lactone; sulphate-conjugate-acetaminophen; taurine conjugate of S-ibuprofen; 2-arachidonoylglycerol; TAG-chylomicron pool; (10Z)-heptadecenoic acid; (11Z,14Z)-eicosadienoic acid; (11Z,14Z,17Z)-eicosatrienoic acid; (13Z)-eicosenoic acid; (13Z)-octadecenoic acid; (13Z,16Z)-docosadienoic acid; (7Z)-octadecenoic acid; (7Z)-tetradecenoic acid; 10,13,16,19-docosatetraenoic acid; 10,13,16-docosatriynoic acid; 12,15,18,21-tetracosatetraenoic acid; 13,16,19-docosatrienoic acid; 7-palmitoleic acid; 8,11-eicosadienoic acid; 9-eicosenoic acid; cis-cetoleic acid; henicosanoic acid; mead acid; nonadecylic acid; physeteric acid; tricosanoic acid; tridecylic acid; ximenic acid; retinyl palmitate; biomass; chenodiol; LacCer pool; steroids; xenobiotics; arachidonate derivatives.
Boundary reactions, extracellular, closed by default: chylomicron; SMCFA-blood-pool; heptylic acid; undecylic acid; NEFA blood pool in; VLDL; HDL; LDL; HDL remnant; NEFA blood pool out; phospholipids extracellular pool; PNP; thiamin-PPP; heme; dihydroneopterin; heparan sulfate proteoglycan; chondroitin sulfate B - dermatan sulfate (IdoA2S-GalNAc4S) proteoglycan; hyaluronan biosynthesis, precursor 1; disialyl-T antigen; LPL; iodide; gamma-tocotrienol; chitin-component; selenate; 1-organyl-2-lyso-sn-glycero-3-phosphocholine; 10-formyl-THF-glu(5); 10-formyl-THF-glu(6); fatty acid pool; (24R)-24,25-dihydroxycalciol; 4-nitrocatechol; 4-hydroxy-tolbutamide; 4-nitrophenyl-sulfate; 5alpha-dihydrotestosterone-glucuronide; 5alpha-dihydrotestosterone-sulfate; pentaglutamyl-folate(DHF); pentaglutamyl-folate(THF); hexaglutamyl-folate(DHF); 6beta-hydroxytestosterone; hexaglutamyl-folate(THF); type III A glycolipid; type IIIAb; N-acetylglucosamine; acetylcholine; 3,8-LD1; disialylgalactosylgloboside; VI3NeuAc-nLc6Cer; 1-alkyl-2-lysoglycerol-3-phosphocholine; alpha-pinene-oxide; (+)-alpha-pinene; bilirubin-monoglucuronoside; coumarin; deoxyadenosine; deoxyguanosine; digalactosylceramidesulfate; 2,6-dimethylheptanoyl-carnitine; deoxyribose; ebastine; hydroxylated-ebastine; 16-glucuronide-estriol; estrone-glucuronide; III3Fuc-nLc6Cer; glycolipid; fucacgalfucgalacglcgalgluside heparan sulfate; IV3NeuAc,III3Fuc-nLc4Cer; IV3Neu5Ac,III4Fuc-Lc4Cer; fucfuc132galacglcgal14acglcgalgluside heparan sulfate; fucfucfucgalacglcgal14acglcgalgluside heparan sulfate; lacto-N-fucopentaosyl-III-ceramide; fucgalfucgalacglcgalgluside heparan sulfate; fucosyl-galactosylgloboside; gal-glcnac-gal-globoside; galfuc12gal14acglcgalgluside heparan sulfate; galfucgalacglcgal14acglcgalgluside heparan sulfate; galgalfucfucgalacglcgalacglcgal14acglcgalgluside heparan sulfate; galgalgalthcrm heparan sulfate; (5-L-glutamyl)-L-amino acid; GD1c; GP1c; GQ1b; GT1a; guanine; umbelliferone; 6-hydroxypaclitaxel; IDP; leukotriene A4; maltotriose; 3-mercaptolactate-cysteine-disulfide; nifedipine; hydroxy-nifedipine; hydroxide; [protein]-L-lysine; perillyl alcohol; (S)-3-sulfolactate; starch structure 1; starch structure 2; paclitaxel; thymine; tolbutamide; trehalose; 3,5,3-triiodothyronine-4-sulfate; testosterone glucuronide; testosterone sulfate; tyramine-O-sulfate; 12-hydroxydodecanoic acid; 14-hydroxytetradecanoic acid; 16-hydroxyhexadecanoic acid; 19-hydroxytestosterone; maltodecaose; phenylacetylglycine; itaconate; ADP-glucose; ADP-mannose; D-ribulose; hyodeoxycholate; glycodeoxycholate; 4-nitrophenyl-phosphate; 5-L-gamma-glutamyl; G00086; spermine dialdehyde; G00040; G00079; G00083; V3(NeuAc)2-Gb5Cer; glcnac-alpha-1,4-core 2; eumelanin; core 5; core 7; core 8; 4-hydroxyretinoic acid; m3gacpail_prot heparan sulfate; albumin; Fatty Acid 9-Cis-Retinol; ceramide-1P pool; (4Z,7Z,10Z,13Z,16Z)-DPA; Ley Glycolipid; Leb Glycolipid; glycogenin G4G7; Glycogen, Structure 4 (Glycogenin-1,6-{2[1,4-Glc], [1,4-Glc]}); Glycogen, Structure 5 (Glycogenin-2[1,4-Glc]); PE-LD pool; cholest-5-ene-3beta,7alpha,24(S)-triol; cholest-5-ene-3beta,7alpha,25-triol; cholest-5-ene-3beta,7alpha,27-triol; 4-aminobutanal; 6-[(1S,2R)-1,2-dihydroxy-3-triphosphooxypropyl]-7,8-dihydropterin; glycerone; dTMP; dTTP; isomaltose; 3-keto-beta-D-galactose.
Boundary reactions, extracellular, closed by default: lactose-6-phosphate; gamma-glutamyl-beta-cyanoalanine; gamma-glutamyl-3-aminopropiononitrile; prostaglandin H2; prostaglandin I2; dTDP; L-3-cyanoalanine; antichymotrypsin; antitrypsin; apoA1; fibrinogen; haptoglobin; plasminogen; prothrombin; reverse triiodthyronine; prostaglandin B1; prostaglandin C1; prostaglandin C2; prostaglandin G2; spermine monoaldehyde; spermidine monoaldehyde 2; spermidine dialdehyde; hypothiocyanite; spermidine monoaldehyde 1; maltopentaose; beta-casomorphin; beta-casomorphin (1-6); neocasomorphin; neocasomorphin (1-5); apelin-13; apelin-(1-12); maltoheptaose; maltononaose; kinetensin; kinetensin 1-7; kinetensin 1-8; neuromedin N; neuromedin N(1-4); kinetensin 1-3; kinetensin 4-8; N-acetyl-seryl-aspartyl-lysyl-proline; N-acetyl-seryl-aspartate; lysyl-proline; UDP-galactose; D-galactosyl-N-acylsphingosine; alloxan; alpha-CEHC-glucuronide; 3-carboxy-alpha-chromanol; Malonyl Carnitine; Lauroyl Carnitine; Tetradecadienoyl Carnitine; D-alanyl-D-alanine; Beta-Glucans; Beta Glucan-Glycocholate Complex; Beta Glucan-Taurocholic Acid Complex; Beta Glucan-Taurodeoxycholic Acid Complex; Glycyl-Glycine; Gums; Guar Gum-Deoxyxholic Acid Complex; Guar Gum-Glycocholate Complex; Guar Gum-Taurocholic Acid Complex; Leucyl-Glycine; Pectin; Pectin-Deoxycholic Acid Complex; Pectin-Glycocholate Complex; Pectin-Taurocholic Acid Complex; Psyllium; Psillium-Glycocholic Acid Complex; Psyllium-Taurocholic Acid Complex; Psyllium-Taurodeoxycholic Acid Complex; S-Sulfo-L-Cysteine; cysteamine; dephospho-CoA; hypotaurine; phosphopantetheine; pantetheine; 5-methylthioadenosine; AICAR; N-carbamoyl-L-aspartate; 3-ureidopropionate; dCMP; xanthosine-5-phosphate; orotidine-5-phosphate; 3-Methyl-Thio-Propionate; 21-hydroxypregnenolone; 2-oxoadipate; 3-ureidoisobutyrate; 5(S)-HPETE; Acetyl-L-Lysine; Acetyl-Threonine; 2-Hydroxyadipic Acid; 19-Hydroxyandrost-4-Ene-3,17-Dione; biliverdin; N-acetylmethionine; lipoxin B4; N-acetyl-L-alanine; N-acetyl-L-asparagine; 5,12,20-TriHETE; (9E)-octadecenoylcarnitine; N-formimino-L-glutamate; homocarnosine; 20-COOH-LTB4; 20-OH-LTB4; inositol-1-phosphate; N-acetyl-L-aspartate; N-(omega)-hydroxyarginine; saccharopine; Cia-5,8, Tetradecadienoic Acid; threonate; N6,N6,N6-trimethyl-L-lysine; 10-HETE; Acetyl Isoleucine (Chemspider Id: 9964364); N-Acetylleucine; Acetylhomoserine; Phenylacetylglycine_phacgly; Glycerol 2-Phosphate; OAA; Phenyllactate; Alanyl-Arginyl-Cysteine; Alanyl-Arginyl-Glycine; Alanyl-Asparaginyl-Leucine; Alanyl-Glycyl-Lysine; Alanyl-Histidyl-Alanine; Alanyl-Lysine-Threonine; Arginyl-Alanyl-Alanine; Arginyl-Alanine-Phenylalanine; Arginyl-Alanyl-Threonine; Arginyl-Arginine; Arginyl-Arginyl-Lysine; Arginyl-Arginyl-Metheonine; Arginyl-Cystinyl-Glycine; Arginyl-Cystinyl-Serine; Arginyl-Glutamyl-Glutamate; Arginyl-Glutamyl-Proline; Arginyl-Glycyl-Glycine; Arginyl-Histidyl-Threonine; Arginyl-Leucyl-Phenylalanine; Arginyl-Lysyl-Aspartate; Arginyl-Phenylalanine-Arginine; Arginyl-Prolyl-Methionine; Arginyl-Prolyl-Threonine; Arginyl-Seryl-Serine; Argtyrval; Arginyl-Valyl-Cysteine; Arginyl-Valyl-Tryptophan; Asparaginyl-Asparaginyl-Arginine; Asparaginyl-Cysteinyl-Cysteine; Asparaginyl-Methionyl-Proline; Asparaginyl-Phenylalanyl-Aspartate; Asparaginyl-Phenylalanyl-Cysteine.
Boundary reactions, extracellular, closed by default: Asparaginyl-Tyrosyl-Glycine; Asparaginyl-Tyrosyl-Phenylalanine; Asparaginyl-Tyrosyl-Threonine; Asparaginyl-Alanyl-Arginine; Aspartyl-Asparaginyl-Glutamate; Aspartyl-Glutamate; Aspartyl-Glutamyl-Proline; Aspartyl-Glutamyl-Tryptophan; Aspartyl-Histidyl-Cysteine; Aspartyl-Histidyl-Proline; Aspartyl-Lysyl-Glutamate; Aspartyl-Lysyl-Histidine; Aspartyl-Prolyl-Lysine; Aspartyl-Valyl-Asparagine; Cystyl-Asparaginyl-Methionine; Cystyl-Aspartyl-Phenylalanine; Cystyl-Cysteine; Cystyl-Glutaminyl-Methionine; Cystyl-Glutamyl-Histidine; Cystyl-Glutamyl-Tryptophan; Cystyl-Leucyl-Threonine; Cystyl-Seryl-Methionine; Cystyl-Tyrosyl-Asparagine; Glutaminyl-Asparaginyl-Glutamine; Glutaminyl-Histidyl-Histidine; Glutaminyl-Histidyl-Lysine; Glutaminyl-Lysyl-Lysine; Glutaminyl-Lysyl-Tryptophan; Glutaminyl-Prolyl-Glutamate; Glutaminyl-Tryptophanyl-Glutamate; Glutaminyl-Tyrosyl-Leucine; Glutaminyl-Arginyl-Leucine; Glutaminyl-Asparaginyl-Leucine; Glutamyl-Glutamate; Glutamyl-Isoleucyl-Lysine; Glutamyl-Leucine; Glutamyl-Methionine; Glutamyl-Methioninyl-Histidine; Glutamyl-Threonine; Glutamyl-Threonyl-Lysine; Glutamyl-Tryptophanyl-Alanine; Glycyl-Histidyl-Asparagine; Glycyl-Histidyl-Lysine; Glycyl-Lysyl-Cysteine; Glycyl-Lysyl-Phenylalanine; Glycyl-Tyrosyl-Lysine; Glycyl-Valyl-Histidine; Histidyl-Arginyl-Cysteine; Histidyl-Arginyl-Serine; Histidyl-Aspartate; Histidyl-Cystyl-Cysteine; Histidyl-Glutaminyl-Alanine; Histidyl-Glutamate; Histidyl-Glutamyl-Glutamine; Histidyl-Lysyl-Lysine; Histidyl-Histidyl-Lysine; Histidyl-Lysyl-Alanine; Histidyl-Lysyl-Glutamate; Histidyl-Lysyl-Isoleucine; Histidyl-Lysyl-Threonine; Histidyl-Lysyl-Valine; Histidyl-Methionine; Histidyl-Methionyl-Glutamine; Histidyl-Phenylalanyl-Arginine; Histidyl-Prolyl-Lysine; Histidyl-Tryptophanyl-Histidine; Isoleucyl-Arginyl-Isoleucine; Isoleucyl-Asparaginyl-Histidine; Isolecyl-Aspartate; Isolecyl-Glutaminyl-Glutamate; Isolecyl-Glycyl-Arginine; Isolecyl-Prolyl-Lysine; Isolecyl-Seryl-Arginine; Isolecyl-Tryptophanyl-Tyrosine; Leucyl-Alanyl-Arginine; Leucyl-Asparaginyl-Aspartate; Leucyl-Aspartyl-Lysine; Leucyl-Leucyl-Tryptophan; Leucyl-Proline; Leucyl-Prolyl-Arginine; Leucyl-Seryl-Tryptophan; Leucyl-Tryptophan; Leucyl-Tryptophanyl-Arginine; Leucyl-Tyrosyl-Tyrosine; Leucyl-Valine; Lysyl-Arginyl-Leucine; Lysyl-Cysteinyl-Histidine; Lysyl-Glutaminyl-Phenylalanine; Lysyl-Glutamyl-Glutamate; Lysyl-Lysyl-Lysine; Lysyl-Phenylalanyl-Isoleucine; Lysyl-Tryptophanyl-Arginine; Lysyl-Tyrosyl-Isoleucine; Lysyl-Valyl-Phenylalanine; Lysyl-Valyl-Tryptophan; Methionyl-Arginyl-Leucine; Methionyl-Asparaginyl-Tyrosine; Methionyl-Glutaminyl-Tyrosine; Methionyl-Glycyl-Arginine; Methionyl-Histidyl-Lysine; Methionyl-Methionyl-Isoleucine; Methionyl-Phenylalanyl-Arginine; Methionyl-Tryptophanyl-Phenylalanine; Phenylalanyl-Asparaginyl-Methionine; Phenylalanyl-Aspartate; Phenylalanyl-Glutaminyl-Phenylalanine; Phenylalanyl-Leucine; Phenylalanyl-Leucyl-Aspartate; Phenylalanyl-Leucyl-Histidine; Phenylalanyl-Lysyl-Alanine; Phenylalanyl-Lysyl-Proline; Phenylalanyl-Phenylalanine; Phenylalanyl-Phenylalaninyl-Asparagine; Phenylalanyl-Phenylalaninyl-Threonine; Phenylalanyl-Prolyl-Arginine; Phenylalanyl-Seryl-Tryptophan; Phenylalanyl-Threonyl-Lysine; Phenylalanyl-Tryptophanyl-Leucine; Phenylalanyl-Tyrosine; Phenylalanyl-Tyrosinyl-Glutamine; Phenylalanyl-Tyrosinyl-Lysine; Prolyl-Arginyl-Aspartate; Prolyl-Arginyl-Cysteine; Prolyl-Asparaginyl-Cysteine; Prolyl-Cysteine; Prolyl-Glutaminyl-Proline; Prolyl-Glutamatsyl-Lysine; Prolyl-Histidine; Prolyl-Histidyl-Tyrosine; Prolyl-Leucyl-Arginine; Prolyl-Lysyl-Proline; Prolyl-Phenylalanine; Prolyl-Prolyl-Arginine; Prolyl-Prolyl-Proline; Prolyl-Tryptophanyl-Lysine; Prolyl-Tryptophanyl-Threonine; Prolyl-Valyl-Glutamine; Seryl-Arginyl-Alanine; Seryl-Arginyl-Tryptophan; Seryl-Cysteinyl-Arginine; Seryl-Glycyl-Glutamate; Seryl-Lysyl-Histidine; Seryl-Phenylalanyl-Lysine; Seryl-Tryptophanyl-Histidine; Threonyl-Arginyl-Tyrosine; Threonyl-Asparaginyl-Tyrosine; Threonyl-Glutaminyl-Glutamate; Threonyl-Glutaminyl-Tyrosine; Threonyl-Histidinyl-Histidine; Threonyl-Isoleucyl-Arginine.
Boundary reactions, extracellular, closed by default: Threonyl-Methionyl-Arginine; Threonyl-Phenylalanyl-Arginine; Threonyl-Seryl-Arginine; Threonyl-Threonyl-Arginine; Threonyl-Tyrosyl-Methionine; Tryptophanyl-Alanyl-Proline; Tryptophanyl-Arginyl-Alanine; Tryptophanyl-Aspartyl-Aspartate; Tryptophanyl-Glutaminyl-Glutamine; Tryptophanyl-Glutamyl-Glycine; Tryptophanyl-Glutamyl-Leucine; Tryptophanyl-Glutamyl-Proline; Tryptophanyl-Glutamyl-Tyrosine; Tryptophanyl-Glycyl-Leucine; Tryptophanyl-Glycyl-Phenylalanine; Tryptophanyl-Glycyl-Valine; Tryptophanyl-Histidyl-Methionine; Tryptophanyl-Isoleucyl-Lysine; Tryptophanyl-Isoleucyl-Tryptophan; Tryptophanyl-Leucyl-Valine; Tryptophanyl-Lysine; Tryptophanyl-Methionyl-Arginine; Tryptophanyl-Methionyl-Valine; Tryptophanyl-Phenylalanine; Tryptophanyl-Prolyl-Glycine; Tryptophanyl-Prolyl-Leucine; Tryptophanyl-Prolyl-Valine; Tryptophanyl-Seryl-Tyrosine; Tryptophanyl-Threonyl-Glutamate; Tryptophanyl-Threonyl-Isoleucine; Tryptophanyl-Threonyl-Tyrosine; Tryptophanyl-Tyrosyl-Glutamine; Tryptophanyl-Tyrosyl-Tyrosine; Tryptophanyl-Valyl-Aspartate; Tyrosyl-Alanine; Tyrosyl-Alaninyl-Phenylalanine; Tyrosyl-Arginyl-Glutamate; Tyrosyl-Arginyl-Serine; Tyrosyl-Aspartyl-Arginine; Tyrosyl-Cysteinyl-Glycine; Tyrosyl-Cysteinyl-Threonine; Tyrosyl-Glutamate; Tyrosyl-Leucyl-Arginine; Tyrosyl-Phenylalanyl-Tyrosine; Tyrosyl-Threonine; Tyrosyl-Tryptophanyl-Phenylalanine; Tyrosyl-Tyrosine; Tyrosyl-Valyl-Methionine; Valyl-Arginyl-Glycine; Valyl-Histidyl-Asparagine; Valyl-Leucyl-Phenylalanine; Valyl-Lysyl-Tyrosine; Valyl-Phenylalanyl-Arginine; Valyl-Prolyl-Tryptophan; Valyl-Seryl-Arginine; Valyl-Tryptophanyl-Phenylalanine; Valyl-Tryptophanyl-Valine; Valyl-Valine; Tryptophanyl-Glycyl-Aspartate; Hexanoate (N-C6:0); core 4; glcnac-alpha-1,4-core 1; de-Fuc form of PA6 (wo peptide linkage); cis-aconitate; O-methylhippurate; glycogenin G4G4; 5beta-cholestane-3alpha,7alpha,26-triol; 7alpha-hydroxycholest-4-en-3-one; 7alpha,12alpha-dihydroxycholest-4-en-3-one; Glycyl-Phenylalanine; D-glucarate; maltohexaose; 2-methylbutyrylglycine; 3-methylcrotonoylglycine; N-Acetyl-Tyrosine; Vanil-Lactate; N-Acetylvanilalanine; 2-Hydroxy-3-Methyl-Valerate; 2-Methyl-3-Hydroxy-Butyrate; 2-Methyl-3-Hydroxy-Valerate; 3-Methyl-Glutaconate; 3-Methyl-Glutarate; Propionyl-Glycine; Mevalonate-Lactone; Tiglyl Glycine; Glutaconate; 3-Hydroxyisovaleric Acid; 5-Hydroxyhexanoic Acid; 7-Hydroxy-Octanoate; Ethylmalonic Acid; Hexanoyl-Glycine; Methyl-Succinate; Suberyl-Glycine; 7Z,10Z-Hexadecadienoic Acid; (Z,Z,Z)-7,10,13-Hexadecatrienoic Acid; Trans-Delta-2-Heptadecanoic Acid; Trans,Cis,Cis-2,11,14-Eicosatrienoic Acid; 5,8,11,14,17-Eicosapentenoic Acid; isobutyrylglycine; succinate semialdehyde; cholesterol-ester-palm; 15-deoxy-prostaglandin J2; N-methylsalsolinol; S-adenosylmethioninamine; apoB100; apoC1; apoC2; apoC3; apoE; Dopamine-4-O-Glucuronide; Dopamine-3-O-Glucuronide; 4-S-Glutathionyl-5,6-Dihydroxyindoline; 5-S-Cysteinyldopamine; 5-S-glutathionyl-dopamine; 6,7-dihydroxy-1,2,3,4-tetrahydroisoquinoline; 1,2-dehydrosalsolinol; GD2; GD1a; 5-S-glutathionyl-L-dopa; 5-S-Cysteinylglycine Dopa; 5-S-cysteinyldopa; Ganglioside Gm1; GM1b; GD1b; GT1b; 3-Dehydrochenodeoxychollyc acid; 7oxo-3alpha-hydroxy-5beta-cholan-24-oic acid; 3-Dehydrocholic acid; 3oxo-7alpha,12alpha-Dihydroxy-5beta-cholan-24-oic acid; 3-dehydro-Deoxycholate; 3-dehydro-Lithocholate; Cholic acid-24glucuronide, CA-24G; Cholic acid 3-sulfate; Chenodeoxycholic acid-24glucuronide, CDCA-24G; Chenodeoxycholic acid-3glucuronide, CDCA-3G; Deoxycholic acid-24glucuronide, CDA-24G; Deoxycholic acid-3glucuronide, CDA-3G; Deoxycholic acid 3-sulfate; Glycocholic acid 3-sulfate; Glycochenodeoxycholic acid 3-sulfate; Glycodeoxycholic acid 3-sulfate; Glycoursodeoxycholic acid 3-sulfate; Hyocholic acid-24glucuronide, HCA-24G; Hyocholic acid-6glucuronide, HCA-6G; Hyodeoxycholic acid-24glucuronide, HDCA-24G; Hyodeoxycholic acid-6glucuronide, HDCA-6G; Hyocholic acid; gamma-Muricholate; Lithocholic acid-24glucuronide, CDCA-24G; Lithocholic acid-3glucuronide, CDCA-3G; Lithocholic acid 3-sulfate; Taurocholic acid 3-sulfate; Taurochenodeoxycholic acid 3-sulfate.
Boundary reactions, extracellular, closed by default: Taurodeoxycholic acid 3-sulfate; Taurohyocholic acid; N-(3alpha,6alpha,7alpha-Trihydroxy-5beta-cholan-24-oyl)taurine; Tauroursodeoxycholic acid 3-sulfate; 12-HT or M-VI, 12-hydroxy tacrolimus; 13,31-O-Didesmethyl-tacrolimus; 13-O-desmethyl tacrolimus, 13-DMT or M-I; 1,4-Dihydroxy-midazolam; 13,15-O-didesmethyl tacrolimus; 15,31-O-Didesmethyl-tacrolimus; 15-DMT or M-III, 15-O-desmethyl tacrolimus; 1-hydroxy S-ibuprofen; 1-hydroxy S-ibuprofen-glucuronide; 1'-OH-midazolam-glucuronide; 1'-OH-midazolam; 2-hydroxy-atorvastatin-acid / ortho-hydroxy-atorvastatin acid; 2-hydroxy-atorvastatin-acyl-glucuronide; 2-hydroxy-atorvastatin-lactone / ortho-hydroxy-atorvastatin lactone; 2-hydroxy-atorvastatin-lactone-glucuronide; 2-hydroxy-R-ibuprofen; 2-hydroxy-S-ibuprofen; 2-hydroxy S-ibuprofen-glucuronide; 31-DMT or M-II, 31-O-desmethyl tacrolimus; 3'-alpha,5'beta-dihydroxy-pravastatin / 3'-alpha5'beta6'beta-trihydroxy pravastatin; 3',5'-dihydrodiol-simvastatin-lactone form; 3-hydroxy R-ibuprofen; 3-hydroxy S-ibuprofen; 3-hydroxy S-ibuprofen-glucuronide; 3''-hydroxy-lovastatin acid form; 3'-hydroxy-simvastatin-acid form; 3-alpha-iso-pravastatin; 3-hydroxy-acetaminophen; 4-beta-OH-gliclazide; 4-hydroxy-atorvastatin-acid / para-hydroxy-atorvastatin acid; 4-hydroxy-atorvastatin-lactone / para-hydroxy-atorvastatin lactone; 4-OH-midazolam-glucuronide; 4-OH-midazolam; 3-keto-5,6,-dihydroxy-pravastatin; 5,6-epoxy-3-alpha-iso-pravastatin; 5-hydroxy-fluvastatin; 5-hydroxy-fluvastatin-glucuronide; 6-alpha-OH-gliclazide; 6-beta-OH-gliclazide; 6-beta-OH-gliclazide-glucuronide; 6'-beta-carboxy-simvastatin-acid form; 6-epipravastatin; 6'-beta-hydroxy-methyl-simvastatin-acid form; 6'-beta-hydroxy simvastatin acid; 6-hydroxy-fluvastatin; 6-hydroxy-fluvastatin-glucuronide; 7-alpha-OH-gliclazide; 7-beta-OH-gliclazide; 7-beta-OH-gliclazide-glucuronide; 7-hydroxy-3-alpha-iso-pravastatin; Acetaminophen glucuronide; acetaminophen-glutathione-conjugate; AM19 (cyclosporine); AM1A4N (cyclosporine); AM1Ac (cyclosporine); AM1A (cyclosporine); AM1AL (cyclosporine); AM1c4N9 (cyclosporine); AM1c9 (cyclosporine); AM1c (cyclosporine); AM1c-glucuronide (cyclosporine); AM1 (cyclosporine); AM4N9 (cyclosporine); AM4N (cyclosporine); AM9 (cyclosporine); atorvastatin-acid; atorvastatin-lactone; R-carboxy ibuprofen; S-carboxy ibuprofen; S-carboxy ibuprofen glucuronide; carboxy-gliclazide; cerivastatin; cerivastatin-M1; cerivastatin-M23; cerivastatin-M24; cyclosporine; cyclosporine-sulphate; cysteine-conjugate-acetaminophen; deoxy-fluvastatin-dinor; N-desisopropyl-fluvastatin; dehydro-gliclazide; 31-O-Desmethyl,19-Hydroxy,37, 39-Epoxy-tacrolimus; fluvastatin; des-isopropyl-dihydro-fluvastatin-tetranor; des-isopropyl-dihydro-fluvastatin-tetranor-glucuronide; glucuronide-conjugate of 3-methoxy-acetaminophen; Gliclazide; glucuronide-thiomethyl-acetaminophen conjugate; ibuprofen-S; ibuprofen acyl glucuronide; Losartan-E3174/ losartan-M6; Losartan; Losartan-N1-glucuronide; Losartan-M1; Losartan-M2; Losartan-M4 (glucuronide derivative); Losartan-M5; Losartan-N2-glucuronide / Losartan-M7; Midazolam; Midazolam-glucuronide; acetaminophen-mercapturate-conjugate/N-acetyl-cysteine-acetaminophen; Methyl-hydroxy-gliclazide; acid metabolite of nifedipine; lactone form of nifedipine; Nitropyridine metabolite of nifedipine; hydroxy metabolite of nifedipine; oxypurinol-1-riboside; oxypurinol-7-riboside; des-isoproylpropionic-acid-fluvastatin; pitavastatin-lactone; pravastatin glucuronide; sulphate-conjugate-3-methoxy-acetaminophen; simvastatin lactone form; simvastatin dihydroxy acid form; sulphate-conjugate of thiomethyl-acetaminophen; Tacrolimus; threo-isomer of fluvastain; trans-lactone-fluvastatin; Torasemide; Torasemide-M1; Torasemide-M3; Torasemide-M5; triol metabolite of pravastatin; thiomethyl-sulphoxide-acetaminophen-glucuronide; thiomethyl-sulphoxide-acetaminophen-sulphate; 1-alpha,25-dihydroxyvitamin D2; 1,2-diacylglycerol-chylomicron pool; fatty acid-chylomicron pool; 1-acylglycerol-chylomicron pool; 1,2-diacylglycerol-VLDL pool; fatty acid-VLDL pool; 1-acylglycerol-VLDL pool; fatty acid-uptake pool; 9-heptadecylenic acid; bile-PC pool; carbonate; 20-hydroxy-arachidonate; 1,2-diacylglycerol-LD-PC pool; N-formyl-L-glutamate; dehydrocholic acid; omega-muricholic acid; taurohyocholic acid; glycohyocholic acid; glycohyodeoxycholic acid; glycodehydrocholic acid; hyocholic acid; tauro-omega-muricholic acid.
Boundary reactions, extracellular, closed by default: taurodehydrocholic acid; tauro-hyodeoxycholic acid.